Murein Recycling in Olsenella umbonata KHGC19
Subsystem of EMBL GEMs Olsenella umbonata KHGC19, a genome-scale metabolic model of Olsenella umbonata KHGC19. It holds 23 reactions and 5 genes.
The model file names no subsystems; reactions are grouped by the subsystem or pathway that their identifiers have in BiGG, VMH, KEGG or MetaCyc, so a group may be only a fragment of its pathway.

- H2O + Three disacharide linked murein units (tetrapeptide crosslinked tetrapeptide (A2pm->D-ala) & tetrapeptide corsslinked tetrapeptide (A2pm->D-ala)) (middle of chain) -> Three disacharide linked murein units (tetrapeptide crosslinked tetrapeptide (A2pm->D-ala), one uncrosslinked tetrapaptide) (middle of chain) in the periplasm. Murein D,D-endopeptidase (murein4px4px4p) (periplasm), no gene assigned.
- Three disacharide linked murein units (tetrapeptide crosslinked tetrapeptide (A2pm->D-ala), one uncrosslinked tetrapaptide) (middle of chain) -> N-Acetyl-D-glucosamine(anhydrous)N-Acetylmuramyl-tetrapeptide + Two disacharide linked murein units, tetrapeptide corsslinked tetrapeptide (A2pm->D-ala) (middle of chain) in the periplasm. Murein lytic transglycosylase (murein4px4p4p) (periplasm), encoded by WP_091008743.1.
- N-Acetyl-D-glucosamine(anhydrous)N-Acetylmuramyl-tetrapeptide [periplasm] + H+ [periplasm] -> N-Acetyl-D-glucosamine(anhydrous)N-Acetylmuramyl-tetrapeptide [cytosol] + H+ [cytosol]. GlcNAc-anhMurNAc tetrapeptide transport in via proton symport (periplasm), no gene assigned.
- N-Acetyl-D-glucosamine(anhydrous)N-Acetylmuramyl-tetrapeptide + H2O -> L-alanine-D-glutamate-meso-2,6-diaminoheptanedioate-D-alanine + N-Acetyl-D-glucosamine(anhydrous)N-Acetylmuramic acid in the cytosol. N-Acetyl-D-glucosamine(anhydrous)N-Acetylmuramyl-tetrapeptide amidase, encoded by WP_091008938.1.
- L-alanine-D-glutamate-meso-2,6-diaminoheptanedioate-D-alanine + H2O -> L-alanine-D-glutamate-meso-2,6-diaminoheptanedioate + D-Alanine in the cytosol. Tetrapeptide L,D-carboxypeptidase, no gene assigned.
- L-alanine-D-glutamate-meso-2,6-diaminoheptanedioate + H2O -> Meso-2,6-Diaminoheptanedioate + L-alanine-D-glutamate in the cytosol. L-alanyl-gamma-D-glutamyl-meso-diaminopimelate hydrolase, no gene assigned.
- L-alanine-D-glutamate <-> L-alanine-L-glutamate in the cytosol. L-alanyl-gamma-glutamate epimerase (EC 5.1.1.20), no gene assigned.
- L-alanine-L-glutamate + H2O -> L-Alanine + L-Glutamate in the cytosol. L-alanyl-gamma-L-glutamate peptidase (EC 3.4.13.18), encoded by WP_078686419.1.
- L-alanine-D-glutamate-meso-2,6-diaminoheptanedioate + ATP + UDP-N-acetylmuramate -> ADP + H+ + Phosphate + UDP-N-acetylmuramoyl-L-alanyl-D-gamma-glutamyl-meso-2,6-diaminopimelate in the cytosol. UDP-N-acetylmuramate:L-alanyl-gamma-D-glutamyl-meso-diaminopimelate ligase, no gene assigned.
- N-Acetyl-D-glucosamine(anhydrous)N-Acetylmuramic acid + H2O -> N-Acetyl-D-glucosamine + 1,6-anhydrous-N-Acetylmuramate in the cytosol. N-Acetyl-D-glucosamine(anhydrous)N-Acetylmuramyl beta -1,4-N-acetylglucosaminidase, encoded by WP_091008498.1 or WP_091009113.1.
- N-Acetyl-D-glucosamine + ATP -> N-Acetyl-D-glucosamine 6-phosphate + ADP + H+ in the cytosol. N-acetylglucosamine kinase (EC 2.7.1.59), no gene assigned.
- 1,6-anhydrous-N-Acetylmuramate + ATP + H2O -> N-acetylmuramate 6-phosphate + ADP + H+ in the cytosol. 1,6-anhydrous-N-Acetylmuramate kinase, no gene assigned.
- N-Acetyl-D-glucosamine(anhydrous)N-Acetylmuramyl-tetrapeptide + H2O -> N-Acetyl-D-glucosamine + 1,6-anhydrous-N-Acetylmuramyl-tetrapeptide in the cytosol. N-Acetyl-D-glucosamine(anhydrous)N-Acetylmuramyl-tetrapeptide beta -1,4-N-acetylglucosaminidase, encoded by WP_091008498.1 or WP_091009113.1.
- 1,6-anhydrous-N-Acetylmuramyl-tetrapeptide + H2O -> L-alanine-D-glutamate-meso-2,6-diaminoheptanedioate-D-alanine + 1,6-anhydrous-N-Acetylmuramate in the cytosol. Anhydrous-N-Acetylmuramyl-tetrapeptide amidase, encoded by WP_091008938.1.
- H2O + Two disacharide linked murein units, tetrapeptide corsslinked tetrapeptide (A2pm->D-ala) (middle of chain) -> Two linked disacharide tetrapeptide murein units (uncrosslinked, middle of chain) in the periplasm. Murein D,D-endopeptidase (murein4px4p) (periplasm), no gene assigned.
- Two linked disacharide tetrapeptide murein units (uncrosslinked, middle of chain) -> 2 N-Acetyl-D-glucosamine(anhydrous)N-Acetylmuramyl-tetrapeptide in the periplasm. Murein lytic transglycosylase (murein4p4p) (periplasm), encoded by WP_091008743.1.
- H2O + Two disacharide linked murein units, pentapeptide corsslinked tripeptide (A2pm->A2pm) (middle of chain) -> Two linked disacharide pentapeptide and tripeptide murein units (uncrosslinked, middle of chain) in the periplasm. Murein L,D-endopeptidase (murein5px3p) (periplasm), no gene assigned.
- Two linked disacharide tetrapeptide and tripeptide murein units (uncrosslinked, middle of chain) -> N-Acetyl-D-glucosamine(anhydrous)N-Acetylmuramyl-tripeptide + N-Acetyl-D-glucosamine(anhydrous)N-Acetylmuramyl-tetrapeptide in the periplasm. Murein lytic transglycosylase (murein4p3p) (periplasm), encoded by WP_091008743.1.
- N-Acetyl-D-glucosamine(anhydrous)N-Acetylmuramyl-tripeptide [periplasm] + H+ [periplasm] -> N-Acetyl-D-glucosamine(anhydrous)N-Acetylmuramyl-tripeptide [cytosol] + H+ [cytosol]. GlcNAc-anhMurNAc tripeptide transport in via proton symport (periplasm), no gene assigned.
- N-Acetyl-D-glucosamine(anhydrous)N-Acetylmuramyl-tripeptide + H2O -> L-alanine-D-glutamate-meso-2,6-diaminoheptanedioate + N-Acetyl-D-glucosamine(anhydrous)N-Acetylmuramic acid in the cytosol. N-Acetyl-D-glucosamine(anhydrous)N-Acetylmuramyl-tripeptide amidase, encoded by WP_091008938.1.
- N-Acetyl-D-glucosamine(anhydrous)N-Acetylmuramyl-tripeptide + H2O -> N-Acetyl-D-glucosamine + 1,6-anhydrous-N-Acetylmuramyl-tripeptide in the cytosol. N-Acetyl-D-glucosamine(anhydrous)N-Acetylmuramyl-tripeptide beta -1,4-N-acetylglucosaminidase, encoded by WP_091008498.1 or WP_091009113.1.
- 1,6-anhydrous-N-Acetylmuramyl-tripeptide + H2O -> L-alanine-D-glutamate-meso-2,6-diaminoheptanedioate + 1,6-anhydrous-N-Acetylmuramate in the cytosol. Anhydrous-N-Acetylmuramyl-tripeptide amidase, encoded by WP_091008938.1.
- Two linked disacharide tripeptide murein units (uncrosslinked, middle of chain) -> 2 N-Acetyl-D-glucosamine(anhydrous)N-Acetylmuramyl-tripeptide in the periplasm. Murein lytic transglycosylase (murein3p3p) (periplasm), encoded by WP_091008743.1.

Genes: WP_091008938.1, WP_091008498.1, WP_091009113.1, WP_078686419.1, WP_091008743.1